AGORA2 Campylobacter jejuni subsp jejuni CF93 6: Phenylalanine metabolism
Organism: Campylobacter jejuni subsp jejuni CF93 6
11 reactions and 17 genes.

1. 3-deoxy-D-arabino-heptulosonate 7-phosphate synthetase, EC 4.1.2.15
   D-Erythrose 4-phosphate + H2O + Phosphoenolpyruvate -> 2-Dehydro-3-deoxy-D-arabino-heptonate 7-phosphate + phosphate  (cytosol)
   Genes: unknown genes and CJJCF936_RS04385

2. 3-dehydroquinate synthase, EC 4.2.3.4
   2-Dehydro-3-deoxy-D-arabino-heptonate 7-phosphate -> 3-Dehydroquinate + phosphate  (cytosol)
   Genes: WP_002852978.1 or CJJCF936_RS01285

3. 3-dehydroquinate dehydratase, irreversible, EC 4.2.1.10
   3-Dehydroquinate -> 3-Dehydroshikimate + H2O  (cytosol)
   Genes: CJJCF936_RS05535 or WP_002852001.1

4. shikimate dehydrogenase, EC 1.1.1.25
   3-Dehydroshikimate + H+ + NADPH <-> NADP+ + Shikimate  (cytosol)
   Genes: CJJCF936_RS07985 or WP_002858718.1

5. shikimate kinase, EC 2.7.1.71
   ATP + Shikimate -> ADP + H+ + Shikimate 5-phosphate  (cytosol)
   Genes: CJJCF936_RS08075 or WP_002858728.1

6. 3-phosphoshikimate 1-carboxyvinyltransferase, EC 2.5.1.19
   Phosphoenolpyruvate + Shikimate 5-phosphate <-> 5-O-(1-Carboxyvinyl)-3-phosphoshikimate + phosphate  (cytosol)
   Genes: CJJCF936_RS02695

7. chorismate synthase, EC 4.2.3.5
   5-O-(1-Carboxyvinyl)-3-phosphoshikimate -> chorismate + phosphate  (cytosol)
   Genes: CJJCF936_RS06630 or WP_002851463.1

8. chorismate mutase, EC 5.4.99.5
   chorismate -> Prephenate  (cytosol)

9. L-arogenate:2-oxoglutarate aminotransferase, EC 2.6.1.57
   L-Arogenate + Oxaloacetate <-> L-aspartate + Prephenate  (cytosol)
   Genes: CJJCF936_RS08420

10. prephenate dehydratase, EC 4.2.1.51
   H+ + Prephenate -> CO2 + H2O + keto-phenylpyruvate  (cytosol)
   Genes: CJJCF936_RS08425

11. Phenylalanine Transaminase, EC 2.6.1.1, 2.6.1.42, 2.6.1.5, 2.6.1.57, 2.6.1.58, 2.6.1.9
   2-Oxoglutarate + L-phenylalanine <-> L-glutamate + keto-phenylpyruvate  (cytosol)
   Genes: CJJCF936_RS08420 and (CJJCF936_RS03580 or CJJCF936_RS08730 or CJJCF936_RS08420 or WP_002858650.1)